One subsystem of AGORA2 Blautia nov ERR1022306, a genome-scale metabolic model of Blautia nov ERR1022306, version 2.01: 4 reactions and 2 genes.

- 4-Aminobutanal + Water + Nicotinamide adenine dinucleotide → 4-Aminobutanoate + 2 proton + Nicotinamide adenine dinucleotide - reduced in the cytosol. Aminobutyraldehyde Dehydrogenase (EC 1.2.1.-, 1.2.1.19, 1.2.1.3), encoded by ERR1022306.contigs.RAST.CDS.2223.
- 4-Aminobutanal + Water + Nicotinamide adenine dinucleotide phosphate ⇌ 4-Aminobutanoate + 2 proton + Nicotinamide adenine dinucleotide phosphate - reduced in the cytosol. 4-Aminobutyraldehyde:nad[c]+ oxidoreductase (EC 1.2.1.3), encoded by ERR1022306.contigs.RAST.CDS.2223.
- L-aspartate + proton → beta-alanine + Carbon dioxide in the cytosol. Aspartate 1-Decarboxylase (EC 4.1.1.11, 4.1.1.15), encoded by ERR1022306.contigs.RAST.CDS.3138.
- beta-Aminopropion aldehyde + Water + Nicotinamide adenine dinucleotide → beta-alanine + 2 proton + Nicotinamide adenine dinucleotide - reduced in the cytosol. Beta-Aminopropion Aldehyde:NAD+ Oxidoreductase, encoded by ERR1022306.contigs.RAST.CDS.2223.

Genes: ERR1022306.contigs.RAST.CDS.2223, ERR1022306.contigs.RAST.CDS.3138

Subsystem: Beta-alanine metabolism